One subsystem of AGORA2 Escherichia coli B093, a genome-scale metabolic model of Escherichia coli B093, version 2.01: 205 reactions and 80 genes (part 2 of 2).

reaction | equation | compartment | EC | gene rule | PMID
anteisoheptadecanoyl-phosphatidylserine decarboxylase | H+ + Phosphatidylserine (14-methyl-hexadecanoyl, anteiso-C17) => CO2 + Phosphatidylethanolamine (14-methyl-hexadecanoyl, anteiso-C17) | cytosol | 4.1.1.65 | ESNG_RS14375 | -
isotetradecanoyl-glycerol-3-phosphate O-acyltransferase | Glycerol 3-phosphate + H+ + fa1coa,Iso-C14:0 CoA Isotetradecanoyl-CoA => 1-isotetradecanoyl-sn-glycerol 3-phosphate (12-methyl-tridecanoyl, iso-C14) + CoA | cytosol | 2.3.1.15 | (WP_001272796.1 or ESNG_RS14980) or (ESNG_RS17230 and ESNG_RS22825) | -
isotetradecanoyl-1-acylglycerol-3-phosphate O-acyltransferase | 1-isotetradecanoyl-sn-glycerol 3-phosphate (12-methyl-tridecanoyl, iso-C14) + fa1coa,Iso-C14:0 CoA Isotetradecanoyl-CoA => CoA + H+ + 1,2-diisotetradecanoyl-sn-glycerol 3-phosphate (12-methyl-tridecanoyl, iso-C14) | cytosol | 2.3.1.51 | WP_000965712.1 or ESNG_RS22615 | -
isotetradecanoyl-phosphatidate cytidylyltransferase | CTP + H+ + 1,2-diisotetradecanoyl-sn-glycerol 3-phosphate (12-methyl-tridecanoyl, iso-C14) => CDP-1,2-diisotetradecanoylglycerol (12-methyl-tridecanoyl, iso-C14) + Diphosphate | cytosol | 2.7.7.41 | WP_000922440.1 or ESNG_RS09115 or ESNG_RS04120 | -
isotetradecanoyl-CDPdiacylglycerolsn-glycerol-3-phosphate 3-phosphatidyltransferase | CDP-1,2-diisotetradecanoylglycerol (12-methyl-tridecanoyl, iso-C14) + Glycerol 3-phosphate => CMP + H+ + Phosphatidylglycerophosphate (12-methyltridecanoyl, iso-C14) | cytosol | 2.7.8.5 | ESNG_RS04125 or WP_001160187.1 or ESNG_RS14020 | -
isotetradecanoyl-Phosphatidylglycerophosphate phosphohydrolase | H2O + Phosphatidylglycerophosphate (12-methyltridecanoyl, iso-C14) => Phosphatidylglycerol (12-methyltridecanoyl, iso-C14) + phosphate | cytosol | 3.1.3.27 | (WP_000154044.1 or ESNG_RS07750) or (ESNG_RS08345 or WP_001256556.1) | -
isotetradecanoyl-CDPdiacylglycerol-serine O-phosphatidyltransferase | CDP-1,2-diisotetradecanoylglycerol (12-methyl-tridecanoyl, iso-C14) + L-serine => CMP + H+ + Phosphatidylserine (12-methyl-tridecanoyl, iso-C14) | cytosol | 2.7.8.8 | ESNG_RS10375 | -
isotetradecanoyl-phosphatidylserine decarboxylase | H+ + Phosphatidylserine (12-methyl-tridecanoyl, iso-C14) => CO2 + Phosphatidylethanolamine (12-methyl-tridecanoyl, iso-C14) | cytosol | 4.1.1.65 | ESNG_RS14375 | -
isopentadecanoyl-glycerol-3-phosphate O-acyltransferase | Glycerol 3-phosphate + H+ + fa3coa,Iso-C15:0 CoA Isopentadecanoyl-CoA => 1-isopentadecanoyl-sn-glycerol 3-phosphate (13-methyl-tetradecanoyl, iso-C15) + CoA | cytosol | 2.3.1.15 | (ESNG_RS14980 or WP_001272796.1) or (ESNG_RS17230 and ESNG_RS22825) | -
isopentadecanoyl-1-acylglycerol-3-phosphate O-acyltransferase | 1-isopentadecanoyl-sn-glycerol 3-phosphate (13-methyl-tetradecanoyl, iso-C15) + fa3coa,Iso-C15:0 CoA Isopentadecanoyl-CoA => CoA + H+ + 1,2-diisopentadecanoyl-sn-glycerol 3-phosphate (13-methyl-tetradecanoyl, iso-C15) | cytosol | 2.3.1.51 | ESNG_RS22615 or WP_000965712.1 | -
isopentadecanoyl-phosphatidate cytidylyltransferase | CTP + H+ + 1,2-diisopentadecanoyl-sn-glycerol 3-phosphate (13-methyl-tetradecanoyl, iso-C15) => CDP-1,2-diisopentadecanoylglycerol (13-methyl-tetradecanoyl, iso-C15) + Diphosphate | cytosol | 2.7.7.41 | WP_000922440.1 or ESNG_RS09115 or ESNG_RS04120 | -
isopentadecanoyl-CDPdiacylglycerolsn-glycerol-3-phosphate 3-phosphatidyltransferase | CDP-1,2-diisopentadecanoylglycerol (13-methyl-tetradecanoyl, iso-C15) + Glycerol 3-phosphate => CMP + H+ + Phosphatidylglycerophosphate (13-methyltetradecanoyl, iso-C15) | cytosol | 2.7.8.5 | WP_001160187.1 or ESNG_RS14020 or ESNG_RS04125 | -
isopentadecanoyl-Phosphatidylglycerophosphate phosphohydrolase | H2O + Phosphatidylglycerophosphate (13-methyltetradecanoyl, iso-C15) => Phosphatidylglycerol (13-methyltetradecanoyl, iso-C15) + phosphate | cytosol | 3.1.3.27 | (ESNG_RS07750 or WP_000154044.1) or (ESNG_RS08345 or WP_001256556.1) | -
isopentadecanoyl-CDPdiacylglycerol-serine O-phosphatidyltransferase | CDP-1,2-diisopentadecanoylglycerol (13-methyl-tetradecanoyl, iso-C15) + L-serine => CMP + H+ + Phosphatidylserine (13-methyl-tetradecanoyl, iso-C15) | cytosol | 2.7.8.8 | ESNG_RS10375 | -
isopentadecanoyl-phosphatidylserine decarboxylase | H+ + Phosphatidylserine (13-methyl-tetradecanoyl, iso-C15) => CO2 + Phosphatidylethanolamine (13-methyl-tetradecanoyl, iso-C15) | cytosol | 4.1.1.65 | ESNG_RS14375 | -
isohexadecanoyl-glycerol-3-phosphate O-acyltransferase | Glycerol 3-phosphate + H+ + fa6coa,Iso-C16:0 CoA Isohexadecanoyl-CoA => 1-isohexadecanoyl-sn-glycerol 3-phosphate (14-methyl-pentadecanoyl, iso-C16) + CoA | cytosol | 2.3.1.15 | (ESNG_RS14980 or WP_001272796.1) or (ESNG_RS22825 and ESNG_RS17230) | -
isohexadecanoyl-1-acylglycerol-3-phosphate O-acyltransferase | 1-isohexadecanoyl-sn-glycerol 3-phosphate (14-methyl-pentadecanoyl, iso-C16) + fa6coa,Iso-C16:0 CoA Isohexadecanoyl-CoA => CoA + H+ + 1,2-diisohexadecanoyl-sn-glycerol 3-phosphate (14-methyl-pentadecanoyl, iso-C16) | cytosol | 2.3.1.51 | ESNG_RS22615 or WP_000965712.1 | -
isohexadecanoyl-phosphatidate cytidylyltransferase | CTP + H+ + 1,2-diisohexadecanoyl-sn-glycerol 3-phosphate (14-methyl-pentadecanoyl, iso-C16) => CDP-1,2-diisohexadecanoylglycerol (14-methyl-pentadecanoyl, iso-C16) + Diphosphate | cytosol | 2.7.7.41 | WP_000922440.1 or ESNG_RS09115 or ESNG_RS04120 | -
isohexadecanoyl-CDPdiacylglycerolsn-glycerol-3-phosphate 3-phosphatidyltransferase | CDP-1,2-diisohexadecanoylglycerol (14-methyl-pentadecanoyl, iso-C16) + Glycerol 3-phosphate => CMP + H+ + Phosphatidylglycerophosphate (14-methylpentadecanoyl, iso-C16) | cytosol | 2.7.8.5 | ESNG_RS14020 or WP_001160187.1 or ESNG_RS04125 | -
isohexadecanoyl-Phosphatidylglycerophosphate phosphohydrolase | H2O + Phosphatidylglycerophosphate (14-methylpentadecanoyl, iso-C16) => Phosphatidylglycerol (14-methylpentadecanoyl, iso-C16) + phosphate | cytosol | 3.1.3.27 | (ESNG_RS07750 or WP_000154044.1) or (WP_001256556.1 or ESNG_RS08345) | -
isohexadecanoyl-CDPdiacylglycerol-serine O-phosphatidyltransferase | CDP-1,2-diisohexadecanoylglycerol (14-methyl-pentadecanoyl, iso-C16) + L-serine => CMP + H+ + Phosphatidylserine (14-methyl-pentadecanoyl, iso-C16) | cytosol | 2.7.8.8 | ESNG_RS10375 | -
isohexadecanoyl-phosphatidylserine decarboxylase | H+ + Phosphatidylserine (14-methyl-pentadecanoyl, iso-C16) => CO2 + Phosphatidylethanolamine (14-methyl-pentadecanoyl, iso-C16) | cytosol | 4.1.1.65 | ESNG_RS14375 | -
isoheptadecanoyl-glycerol-3-phosphate O-acyltransferase | Glycerol 3-phosphate + fa11coa, Iso-C17:0 CoA Isoheptadecanoyl-CoA => 1-isoheptadecanoyl-sn-glycerol 3-phosphate (15-methyl-hexadecanoyl, iso-C17) + CoA | cytosol | 2.3.1.15 | (ESNG_RS14980 or WP_001272796.1) or (ESNG_RS17230 and ESNG_RS22825) | -
isoheptadecanoyl-1-acylglycerol-3-phosphate O-acyltransferase | 1-isoheptadecanoyl-sn-glycerol 3-phosphate (15-methyl-hexadecanoyl, iso-C17) + fa11coa, Iso-C17:0 CoA Isoheptadecanoyl-CoA => CoA + 1,2-diisoheptadecanoyl-sn-glycerol 3-phosphate (15-methyl-hexadecanoyl, iso-C17) | cytosol | 2.3.1.51 | ESNG_RS22615 or WP_000965712.1 | -
isoheptadecanoyl-phosphatidate cytidylyltransferase | CTP + H+ + 1,2-diisoheptadecanoyl-sn-glycerol 3-phosphate (15-methyl-hexadecanoyl, iso-C17) => CDP-1,2-diisoheptadecanoylglycerol (15-methyl-hexadecanoyl, iso-C17) + Diphosphate | cytosol | 2.7.7.41 | ESNG_RS04120 or ESNG_RS09115 or WP_000922440.1 | -
isoheptadecanoyl-CDPdiacylglycerolsn-glycerol-3-phosphate 3-phosphatidyltransferase | CDP-1,2-diisoheptadecanoylglycerol (15-methyl-hexadecanoyl, iso-C17) + Glycerol 3-phosphate => CMP + H+ + Phosphatidylglycerophosphate (15-methyl-hexadecanoyl, iso-C17) | cytosol | 2.7.8.5 | WP_001160187.1 or ESNG_RS14020 or ESNG_RS04125 | -
isoheptadecanoyl-Phosphatidylglycerophosphate phosphohydrolase | H2O + Phosphatidylglycerophosphate (15-methyl-hexadecanoyl, iso-C17) => Phosphatidylglycerol (15-methyl-hexadecanoyl, iso-C17) + phosphate | cytosol | 3.1.3.27 | (WP_000154044.1 or ESNG_RS07750) or (WP_001256556.1 or ESNG_RS08345) | -
isoheptadecanoyl-CDPdiacylglycerol-serine O-phosphatidyltransferase | CDP-1,2-diisoheptadecanoylglycerol (15-methyl-hexadecanoyl, iso-C17) + L-serine => CMP + H+ + Phosphatidylserine (15-methyl-hexadecanoyl, iso-C17) | cytosol | 2.7.8.8 | ESNG_RS10375 | -
isoheptadecanoyl-phosphatidylserine decarboxylase | H+ + Phosphatidylserine (15-methyl-hexadecanoyl, iso-C17) => CO2 + Phosphatidylethanolamine (15-methyl-hexadecanoyl, iso-C17) | cytosol | 4.1.1.65 | ESNG_RS14375 | -
glycerol-3-phosphate cytidylyltransferase | CTP + Glycerol 3-phosphate + H+ => CDPglycerol + Diphosphate | cytosol | 2.7.7.39 | WP_000859523.1 or ESNG_RS02180 | -
Glycerol-3-Phosphate Dehydrogenase (NAD) | Glycerol 3-phosphate + NAD+ <=> Dihydroxyacetone phosphate + H+ + NADH | cytosol | 1.1.1.94 | ESNG_RS11795 or ESNG_RS11795 | -
Alkaline Phosphatase | Dihydroxyacetone phosphate + H2O => glycerone + phosphate | cytosol | 3.1.3.1 | (WP_000814387.1 or ESNG_RS00740) or WP_000114247.1 | -
Acyl-CoA:glycerone-phosphate O-acyltransferase | Acyl coenzyme A + Dihydroxyacetone phosphate <=> 1-acylglycerone 3-phosphate(2-) + CoA + H+ | cytosol | - | ESNG_RS01060 or WP_001122786.1 | -
glycerol-3-phosphate dehydrogenase (NADP) | Glycerol 3-phosphate + NADP+ => Dihydroxyacetone phosphate + H+ + NADPH | cytosol | 1.1.1.94 | ESNG_RS11795 or ESNG_RS11795 | -
glycerol-3-phosphate dehydrogenase (ubiquinone-8) | Glycerol 3-phosphate + Ubiquinone-8 => Dihydroxyacetone phosphate + Ubiquinol-8 | cytosol | 1.1.99.5 | WP_000448114.1 | -
glycerol-3-phosphate dehydrogenase (menaquinone-8) | Glycerol 3-phosphate + Menaquinone 8 => Dihydroxyacetone phosphate + Menaquinol 8 | cytosol | 1.1.99.5 | ESNG_RS08565 or ((ESNG_RS12210 or WP_001209880.1) and ESNG_RS12205) | -
glycerol-3-phosphate dehydrogenase (demethylmenaquinone-8) | 2-Demethylmenaquinone 8 + Glycerol 3-phosphate => 2-Demethylmenaquinol 8 + Dihydroxyacetone phosphate | cytosol | 1.1.99.5 | ESNG_RS08565 or (ESNG_RS12205 and (WP_001209880.1 or ESNG_RS12210)) | -
glycerol 3 phosphate dehydrogenase FAD irreversible | FAD + Glycerol 3-phosphate => Dihydroxyacetone phosphate + FADH2 | cytosol | - | (WP_001209880.1 or ESNG_RS12210) or ESNG_RS08565 or ESNG_RS12205 or WP_000448114.1 | -
Phosphatidylserine syntase (n-C14:0) | CDP-1,2-ditetradecanoylglycerol + L-serine => CMP + H+ + phosphatidylserine (ditetradecanoyl, n-C14:0) | cytosol | 2.7.8.8 | ESNG_RS10375 | -
Phosphatidylserine decarboxylase (n-C14:0) | H+ + phosphatidylserine (ditetradecanoyl, n-C14:0) => CO2 + phosphatidylethanolamine (ditetradecanoyl, n-C14:0) | cytosol | 4.1.1.65 | ESNG_RS14375 | -
N-Acyl-L-amino-acid amidohydrolase | N-Acyl-L-amino acid + H2O <=> R total + H+ + L-2-Amino acid | cytosol | - | WP_001277801.1 | -
6-carboxyhexanoate-CoA ligase | ATP + CoA + Pimelate => AMP + Pimeloyl-CoA + Diphosphate | cytosol | 6.2.1.14 | - | -
diacylglycerol kinase (n-C12:0) | 1,2-Diacyl-sn-glycerol (didodecanoyl, n-C12:0) + ATP => ADP + H+ + 1,2-didodecanoyl-sn-glycerol 3-phosphate | cytosol | 2.7.1.107 | ESNG_RS14975 or WP_000002907.1 | -
diacylglycerol kinase (n-C14:0) | 1,2-Diacyl-sn-glycerol (ditetradecanoyl, n-C14:0) + ATP => ADP + H+ + 1,2-ditetradecanoyl-sn-glycerol 3-phosphate | cytosol | 2.7.1.107 | WP_000002907.1 or ESNG_RS14975 | -
diacylglycerol kinase (n-C14:1) | 1,2-Diacyl-sn-glycerol (ditetradec-7-enoyl, n-C14:1) + ATP => ADP + H+ + 1,2-ditetradec-7-enoyl-sn-glycerol 3-phosphate | cytosol | 2.7.1.107 | ESNG_RS14975 or WP_000002907.1 | -
diacylglycerol kinase (n-C16:0) | 1,2-Diacyl-sn-glycerol (dihexadecanoyl, n-C16:0) + ATP => ADP + H+ + 1,2-dihexadecanoyl-sn-glycerol 3-phosphate | cytosol | 2.7.1.107 | ESNG_RS14975 or WP_000002907.1 | -
diacylglycerol kinase (n-C16:1) | 1,2-Diacyl-sn-glycerol (dihexadec-9-enoyl, n-C16:1) + ATP => ADP + H+ + 1,2-dihexadec-9-enoyl-sn-glycerol 3-phosphate | cytosol | 2.7.1.107 | WP_000002907.1 or ESNG_RS14975 | -
diacylglycerol kinase (n-C18:0) | 1,2-Diacyl-sn-glycerol (dioctadecanoyl, n-C18:0) + ATP => ADP + H+ + 1,2-dioctadecanoyl-sn-glycerol 3-phosphate | cytosol | 2.7.1.107 | ESNG_RS14975 or WP_000002907.1 | -
diacylglycerol kinase (n-C18:1) | 1,2-Diacyl-sn-glycerol (dioctadec-11-enoyl, n-C18:1) + ATP => ADP + H+ + 1,2-dioctadec-11-enoyl-sn-glycerol 3-phosphate | cytosol | 2.7.1.107 | WP_000002907.1 or ESNG_RS14975 | -
Ethanolamine-Phosphate Cytidylyltransferase | (2-Aminoethyl)phosphonate + CTP + H+ => CMP-2-aminoethylphosphonate + Diphosphate | cytosol | 2.7.7.14 | ESNG_RS21280 | -
Glycerophosphodiester Phosphodiesterase (Glycerophosphocholine) | sn-Glycero-3-phosphocholine + H2O => Choline + Glycerol 3-phosphate + H+ | cytosol | 3.1.4.2, 3.1.4.46 | (WP_000073590.1 or WP_000779074.1 or ESNG_RS13355) or ESNG_RS12195 | -
Choline dehydrogenase (NADP) | Choline + NADP+ <=> betaine aldehyde + H+ + NADPH | cytosol | - | ESNG_RS04965 or ESNG_RS11665 or WP_001058802.1 or ESNG_RS02775 or WP_000646083.1 or ESNG_RS03060 or ESNG_RS00885 or WP_001361601.1 or WP_000864948.1 or ESNG_RS17970 or WP_000108052.1 or WP_000108050.1 or ESNG_RS08545 | -
Phosphatidylcholine:Sterol O-Acyltransferase | cholesterol + Phosphatidylcholine => lysophosphatidylcholine + cholesterol ester | cytosol | 2.3.1.43 | WP_000118819.1 or ESNG_RS20570 or WP_000524937.1 | -
Lysolecithin 2,3-acylmutase | 2-Acyl-Sn-Glycero-3-Phosphocholine <=> lysophosphatidylcholine | cytosol | - | ESNG_RS23375 or WP_000071137.1 | -
anteisoheptadecanoyl-Diacylglycerol kinase | 1,2-Dianteisoheptadecanoyl-sn-glycerol + ATP => ADP + H+ + 1,2-dianteisoheptadecanoyl-sn-glycerol 3-phosphate (14-methyl-hexadecanoyl, anteiso-C17) | cytosol | 2.7.1.107 | WP_000002907.1 or ESNG_RS14975 | -
anteisopentadecanoyl-Diacylglycerol kinase | 1,2-Dianteisopentadecanoyl-sn-glycerol + ATP => ADP + H+ + 1,2-dianteisopentadecanoyl-sn-glycerol 3-phosphate (12-methyl-tetradecanoyl, anteiso-C15) | cytosol | 2.7.1.107 | WP_000002907.1 or ESNG_RS14975 | -
isoheptadecanoyl-Diacylglycerol kinase | 1,2-Diisoheptadecanoyl-sn-glycerol + ATP => ADP + H+ + 1,2-diisoheptadecanoyl-sn-glycerol 3-phosphate (15-methyl-hexadecanoyl, iso-C17) | cytosol | 2.7.1.107 | ESNG_RS14975 or WP_000002907.1 | -
isohexadecanoyl-Diacylglycerol kinase | 1,2-Diisohexadecanoyl-sn-glycerol + ATP => ADP + H+ + 1,2-diisohexadecanoyl-sn-glycerol 3-phosphate (14-methyl-pentadecanoyl, iso-C16) | cytosol | 2.7.1.107 | WP_000002907.1 or ESNG_RS14975 | -
isopentadecanoyl-Diacylglycerol kinase | 1,2-Diisopentadecanoyl-sn-glycerol + ATP => ADP + H+ + 1,2-diisopentadecanoyl-sn-glycerol 3-phosphate (13-methyl-tetradecanoyl, iso-C15) | cytosol | 2.7.1.107 | ESNG_RS14975 or WP_000002907.1 | -
isotetradecanoyl-Diacylglycerol kinase | 1,2-Diisotetradecanoyl-sn-glycerol + ATP => ADP + H+ + 1,2-diisotetradecanoyl-sn-glycerol 3-phosphate (12-methyl-tridecanoyl, iso-C14) | cytosol | 2.7.1.107 | WP_000002907.1 or ESNG_RS14975 | -
Lysophospholipase L1 (2-acylglycerophosphoethanolamine, n-C12:0) | 1-Acyl-sn-glycero-3-phosphoethanolamine (n-C12:0) + H2O => laurate + sn-Glycero-3-phosphoethanolamine + H+ | cytosol | 3.1.1.5 | ESNG_RS05670 or WP_000487672.1 | -
Glycerophosphodiester phosphodiesterase (Glycerophosphoethanolamine) | sn-Glycero-3-phosphoethanolamine + H2O => Ethanolamine + Glycerol 3-phosphate + H+ | cytosol | 3.1.4.46 | (ESNG_RS13355 or WP_000073590.1 or WP_000779074.1) or ESNG_RS12195 | -
Lysophospholipase L1 (2-acylglycerophosphoethanolamine, n-C14:0) | 1-Acyl-sn-glycero-3-phosphoethanolamine (n-C14:0) + H2O => sn-Glycero-3-phosphoethanolamine + H+ + tetradecanoate (n-C14:0) | cytosol | 3.1.1.5 | ESNG_RS05670 or WP_000487672.1 | -
Lysophospholipase L1 (2-acylglycerophosphoethanolamine, n-C14:1) | 1-Acyl-sn-glycero-3-phosphoethanolamine (n-C14:1) + H2O => sn-Glycero-3-phosphoethanolamine + H+ + tetradecenoate (n-C14:1) | cytosol | 3.1.1.5 | WP_000487672.1 or ESNG_RS05670 | -
Lysophospholipase L1 (2-acylglycerophosphoethanolamine, n-C16:0) | 1-Acyl-sn-glycero-3-phosphoethanolamine (n-C16:0) + H2O => sn-Glycero-3-phosphoethanolamine + H+ + Hexadecanoate (n-C16:0) | cytosol | 3.1.1.5 | ESNG_RS05670 or WP_000487672.1 | -
Lysophospholipase L1 (2-acylglycerophosphoethanolamine, n-C16:1) | 1-Acyl-sn-glycero-3-phosphoethanolamine (n-C16:1) + H2O => sn-Glycero-3-phosphoethanolamine + H+ + Hexadecenoate (n-C16:1) | cytosol | 3.1.1.5 | ESNG_RS05670 or WP_000487672.1 | -
Lysophospholipase L1 (2-acylglycerophosphoethanolamine, n-C18:0) | 1-Acyl-sn-glycero-3-phosphoethanolamine (n-C18:0) + H2O => sn-Glycero-3-phosphoethanolamine + H+ + octadecanoate (n-C18:0) | cytosol | 3.1.1.5 | WP_000487672.1 or ESNG_RS05670 | -
Lysophospholipase L1 (2-acylglycerophosphoethanolamine, n-C18:1) | 1-Acyl-sn-glycero-3-phosphoethanolamine (n-C18:1) + H2O => sn-Glycero-3-phosphoethanolamine + H+ + octadecenoate (n-C18:1) | cytosol | 3.1.1.5 | ESNG_RS05670 or WP_000487672.1 | -
Lysophospholipase L1 (2-acylglycerophosphoglycerol, n-C12:0) | 1-Acyl-sn-glycero-3-phosphoglycerol (n-C12:0) + H2O => laurate + Glycerophosphoglycerol + H+ | cytosol | 3.1.1.5 | WP_000487672.1 or ESNG_RS05670 | -
Glycerophosphodiester phosphodiesterase (Glycerophosphoglycerol) | Glycerophosphoglycerol + H2O => Glycerol 3-phosphate + Glycerol + H+ | cytosol | 3.1.4.46 | (ESNG_RS13355 or WP_000779074.1 or WP_000073590.1) or ESNG_RS12195 | -
Lysophospholipase L1 (2-acylglycerophosphoglycerol, n-C14:0) | 1-Acyl-sn-glycero-3-phosphoglycerol (n-C14:0) + H2O => Glycerophosphoglycerol + H+ + tetradecanoate (n-C14:0) | cytosol | 3.1.1.5 | WP_000487672.1 or ESNG_RS05670 | -
Lysophospholipase L1 (2-acylglycerophosphoglycerol, n-C14:1) | 1-Acyl-sn-glycero-3-phosphoglycerol (n-C14:1) + H2O => Glycerophosphoglycerol + H+ + tetradecenoate (n-C14:1) | cytosol | 3.1.1.5 | WP_000487672.1 or ESNG_RS05670 | -
Lysophospholipase L1 (2-acylglycerophosphoglycerol, n-C16:0) | 1-Acyl-sn-glycero-3-phosphoglycerol (n-C16:0) + H2O => Glycerophosphoglycerol + H+ + Hexadecanoate (n-C16:0) | cytosol | 3.1.1.5 | WP_000487672.1 or ESNG_RS05670 | -
Lysophospholipase L1 (2-acylglycerophosphoglycerol, n-C16:1) | 1-Acyl-sn-glycero-3-phosphoglycerol (n-C16:1) + H2O => Glycerophosphoglycerol + H+ + Hexadecenoate (n-C16:1) | cytosol | 3.1.1.5 | WP_000487672.1 or ESNG_RS05670 | -
Lysophospholipase L1 (2-acylglycerophosphoglycerol, n-C18:0) | 1-Acyl-sn-glycero-3-phosphoglycerol (n-C18:0) + H2O => Glycerophosphoglycerol + H+ + octadecanoate (n-C18:0) | cytosol | 3.1.1.5 | WP_000487672.1 or ESNG_RS05670 | -
Lysophospholipase L1 (2-acylglycerophosphoglycerol, n-C18:1) | 1-Acyl-sn-glycero-3-phosphoglycerol (n-C18:1) + H2O => Glycerophosphoglycerol + H+ + octadecenoate (n-C18:1) | cytosol | 3.1.1.5 | WP_000487672.1 or ESNG_RS05670 | -
Lysophospholipase L2 (2-acylglycerophosphotidate, n-C12:0) | 2-dodecanoyl-sn-glycerol 3-phosphate + H2O => laurate + Glycerol 3-phosphate + 2 H+ | cytosol | 3.1.1.5 | WP_000487672.1 or ESNG_RS05670 | -
Lysophospholipase L2 (2-acylglycerophosphotidate, n-C14:0) | 2-tetradecanoyl-sn-glycerol 3-phosphate + H2O => Glycerol 3-phosphate + 2 H+ + tetradecanoate (n-C14:0) | cytosol | 3.1.1.5 | WP_000487672.1 or ESNG_RS05670 | -
Lysophospholipase L2 (2-acylglycerophosphotidate, n-C14:1) | 2-tetradec-7-enoyl-sn-glycerol 3-phosphate + H2O => Glycerol 3-phosphate + 2 H+ + tetradecenoate (n-C14:1) | cytosol | 3.1.1.5 | ESNG_RS05670 or WP_000487672.1 | -
Lysophospholipase L2 (2-acylglycerophosphotidate, n-C16:0) | 2-hexadecanoyl-sn-glycerol 3-phosphate + H2O => Glycerol 3-phosphate + 2 H+ + Hexadecanoate (n-C16:0) | cytosol | 3.1.1.5 | WP_000487672.1 or ESNG_RS05670 | -
Lysophospholipase L2 (2-acylglycerophosphotidate, n-C16:1) | 2-hexadec-9-enoyl-sn-glycerol 3-phosphate + H2O => Glycerol 3-phosphate + 2 H+ + Hexadecenoate (n-C16:1) | cytosol | 3.1.1.5 | ESNG_RS05670 or WP_000487672.1 | -
Lysophospholipase L2 (2-acylglycerophosphotidate, n-C18:0) | 2-octadecanoyl-sn-glycerol 3-phosphate + H2O => Glycerol 3-phosphate + 2 H+ + octadecanoate (n-C18:0) | cytosol | 3.1.1.5 | ESNG_RS05670 or WP_000487672.1 | -
Lysophospholipase L2 (2-acylglycerophosphotidate, n-C18:1) | 2-octadec-11-enoyl-sn-glycerol 3-phosphate + H2O => Glycerol 3-phosphate + 2 H+ + octadecenoate (n-C18:1) | cytosol | 3.1.1.5 | ESNG_RS05670 or WP_000487672.1 | -
Lysophospholipase L2 (2-acylglycerophosphoethanolamine, n-C12:0) | 2-Acyl-sn-glycero-3-phosphoethanolamine (n-C12:0) + H2O => laurate + sn-Glycero-3-phosphoethanolamine + H+ | cytosol | 3.1.1.5 | WP_000487672.1 or ESNG_RS05670 | -
Lysophospholipase L2 (2-acylglycerophosphoethanolamine, n-C14:0) | 2-Acyl-sn-glycero-3-phosphoethanolamine (n-C14:0) + H2O => sn-Glycero-3-phosphoethanolamine + H+ + tetradecanoate (n-C14:0) | cytosol | 3.1.1.5 | ESNG_RS05670 or WP_000487672.1 | -
Lysophospholipase L2 (2-acylglycerophosphoethanolamine, n-C14:1) | 2-Acyl-sn-glycero-3-phosphoethanolamine (n-C14:1) + H2O => sn-Glycero-3-phosphoethanolamine + H+ + tetradecenoate (n-C14:1) | cytosol | 3.1.1.5 | WP_000487672.1 or ESNG_RS05670 | -
Lysophospholipase L2 (2-acylglycerophosphoethanolamine, n-C16:0) | 2-Acyl-sn-glycero-3-phosphoethanolamine (n-C16:0) + H2O => sn-Glycero-3-phosphoethanolamine + H+ + Hexadecanoate (n-C16:0) | cytosol | 3.1.1.5 | ESNG_RS05670 or WP_000487672.1 | -
Lysophospholipase L2 (2-acylglycerophosphoethanolamine, n-C16:1) | 2-Acyl-sn-glycero-3-phosphoethanolamine (n-C16:1) + H2O => sn-Glycero-3-phosphoethanolamine + H+ + Hexadecenoate (n-C16:1) | cytosol | 3.1.1.5 | ESNG_RS05670 or WP_000487672.1 | -
Lysophospholipase L2 (2-acylglycerophosphoethanolamine, n-C18:0) | 2-Acyl-sn-glycero-3-phosphoethanolamine (n-C18:0) + H2O => sn-Glycero-3-phosphoethanolamine + H+ + octadecanoate (n-C18:0) | cytosol | 3.1.1.5 | WP_000487672.1 or ESNG_RS05670 | -
Lysophospholipase L2 (2-acylglycerophosphoethanolamine, n-C18:1) | 2-Acyl-sn-glycero-3-phosphoethanolamine (n-C18:1) + H2O => sn-Glycero-3-phosphoethanolamine + H+ + octadecenoate (n-C18:1) | cytosol | 3.1.1.5 | ESNG_RS05670 or WP_000487672.1 | -
Lysophospholipase L2 (2-acylglycerophosphoglycerol, n-C12:0) | 2-Acyl-sn-glycero-3-phosphoglycerol (n-C12:0) + H2O => laurate + Glycerophosphoglycerol + H+ | cytosol | 3.1.1.5 | ESNG_RS05670 or WP_000487672.1 | -
Lysophospholipase L2 (2-acylglycerophosphoglycerol, n-C14:0) | 2-Acyl-sn-glycero-3-phosphoglycerol (n-C14:0) + H2O => Glycerophosphoglycerol + H+ + tetradecanoate (n-C14:0) | cytosol | 3.1.1.5 | ESNG_RS05670 or WP_000487672.1 | -
Lysophospholipase L2 (2-acylglycerophosphoglycerol, n-C14:1) | 2-Acyl-sn-glycero-3-phosphoglycerol (n-C14:1) + H2O => Glycerophosphoglycerol + H+ + tetradecenoate (n-C14:1) | cytosol | 3.1.1.5 | ESNG_RS05670 or WP_000487672.1 | -
Lysophospholipase L2 (2-acylglycerophosphoglycerol, n-C16:0) | 2-Acyl-sn-glycero-3-phosphoglycerol (n-C16:0) + H2O => Glycerophosphoglycerol + H+ + Hexadecanoate (n-C16:0) | cytosol | 3.1.1.5 | WP_000487672.1 or ESNG_RS05670 | -
Lysophospholipase L2 (2-acylglycerophosphoglycerol, n-C16:1) | 2-Acyl-sn-glycero-3-phosphoglycerol (n-C16:1) + H2O => Glycerophosphoglycerol + H+ + Hexadecenoate (n-C16:1) | cytosol | 3.1.1.5 | ESNG_RS05670 or WP_000487672.1 | -
Lysophospholipase L2 (2-acylglycerophosphoglycerol, n-C18:0) | 2-Acyl-sn-glycero-3-phosphoglycerol (n-C18:0) + H2O => Glycerophosphoglycerol + H+ + octadecanoate (n-C18:0) | cytosol | 3.1.1.5 | ESNG_RS05670 or WP_000487672.1 | -
Lysophospholipase L2 (2-acylglycerophosphoglycerol, n-C18:1) | 2-Acyl-sn-glycero-3-phosphoglycerol (n-C18:1) + H2O => Glycerophosphoglycerol + H+ + octadecenoate (n-C18:1) | cytosol | 3.1.1.5 | ESNG_RS05670 or WP_000487672.1 | -
Serine-phosphoethanolamine ethanolaminephosphohydrolase | H2O + Serine phosphoethanolamine <=> O-phosphonatoethanaminium(1-) + H+ + L-serine | cytosol | - | ESNG_RS22700 | -
Phosphoethanolamine Cytidyltransferase | CTP + O-phosphonatoethanaminium(1-) + H+ => CDP-ethanolamine(1-) + Diphosphate | cytosol | 2.7.7.14 | ESNG_RS21280 | -
Alkyl Acylglycerol Phosphoethanolamine Transferase | 1-alkyl 2-acylglycerol + CDP-ethanolamine(1-) + H+ => 1-alkyl 2-acylglycerol 3-phosphoethanolamine + CMP + H2O | cytosol | - | WP_000964122.1 or ESNG_RS04455 | -
S-Adenosyl-L-Methionine:Ethanolamine-Phosphate N-Methyltransferase | S-Adenosyl-L-methionine + O-phosphonatoethanaminium(1-) <=> N-methylethanolaminium phosphate(1-) + S-Adenosyl-L-homocysteine + H+ | cytosol | 2.1.1.103 | WP_000139095.1 | -
CTP:N-methylethanolamine-phosphate cytidylyltransferase | N-methylethanolaminium phosphate(1-) + CTP + H+ <=> CDP-N-methylethanolamine + Diphosphate | cytosol | - | WP_000246153.1 or ESNG_RS19855 | -

Subsystem: Glycerophospholipid metabolism